One subsystem of AGORA2 Escherichia coli 99 1805, a genome-scale metabolic model of Escherichia coli 99 1805, version 2.01: 21 reactions and 24 genes.

1. acetyl-CoA C-acyltransferase (butanoyl-CoA) (r), EC 2.3.1.16
   Acetyl-CoA + Butanoyl-CoA ⇌ 3-Oxohexanoyl-CoA + CoA  (cytosol)
   Genes: (BC69_RS14425 or WP_000438761.1 or WP_000531969.1 or BC69_RS22760) or (BC69_RS22760 or BC69_RS17220 or BC69_RS14425 or WP_000656027.1)

2. acetyl-CoA C-acyltransferase (hexanoyl-CoA) (r), EC 2.3.1.16
   Acetyl-CoA + Hexanoyl-CoA (n-C6:0CoA) ⇌ 3-Oxooctanoyl-CoA + CoA  (cytosol)
   Genes: WP_000438761.1 or BC69_RS14425 or WP_000531969.1 or BC69_RS22760

3. acetyl-CoA C-acyltransferase (octanoyl-CoA) (r), EC 2.3.1.16
   Acetyl-CoA + Octanoyl-CoA (n-C8:0CoA) ⇌ 3-Oxodecanoyl-CoA + CoA  (cytosol)
   Genes: WP_000531969.1 or WP_000438761.1 or BC69_RS14425 or BC69_RS22760

4. acetyl-CoA C-acyltransferase (decanoyl-CoA) (r), EC 2.3.1.16
   Acetyl-CoA + Decanoyl-CoA (n-C10:0CoA) ⇌ 3-Oxododecanoyl-CoA + CoA  (cytosol)
   Genes: WP_000438761.1 or WP_000531969.1 or BC69_RS14425 or BC69_RS22760

5. acetyl-CoA C-acyltransferase (dodecanoyl-CoA) (r), EC 2.3.1.16
   Acetyl-CoA + Dodecanoyl-CoA (n-C12:0CoA) ⇌ 3-Oxotetradecanoyl-CoA + CoA  (cytosol)
   Genes: WP_000438761.1 or WP_000531969.1 or BC69_RS14425 or BC69_RS22760

6. acetyl-CoA C-acyltransferase (tetradecanoyl-CoA) (r), EC 2.3.1.16
   Acetyl-CoA + Tetradecanoyl-CoA (n-C14:0CoA) ⇌ 3-oxopalmitoyl-CoA(4-) + CoA  (cytosol)
   Genes: BC69_RS14425 or WP_000438761.1 or WP_000531969.1 or BC69_RS22760

7. O-Acylcarnitine acylhydrolase
   H2O + O-Acylcarnitine ⇌ R total + L-Carnitine + H+  (cytosol)
   Genes: BC69_RS04410 or WP_000815433.1

8. crotonobetainyl-CoA: carnitine CoA transferase, EC 2.8.3.21
   L-Carnitine + crotonobetainyl-CoA ⇌ L-Carnitinyl-CoA + crotonobetaine  (cytosol)
   Genes: BC69_RS00645

9. Butyrobetainyl-CoA conversion to crotonobetainyl-CoA
   gamma-butyrobetainyl-CoA + NAD+ ⇌ crotonobetainyl-CoA + H+ + NADH  (cytosol)

10. Acylcoa Hydrolase, Cis, Cis-11, 14-Eicosadienoyl Coenzyme A
   cis,cis-11,14-eicosadienoyl-CoA + H2O → CoA + Cis,Cis-11,14-Eicosadienoic Acid + H+  (cytosol)
   Genes: BC69_RS13495 or BC69_RS02390 or WP_000419031.1

11. (13Z,16Z)-Docosadi-13,16-enoyl-CoA hydrolase
   (13Z,16Z)-Docosadi-13,16-enoyl-CoA + H2O ⇌ CoA + 13,16-Docosadienoic acid + 2 H+  (cytosol)
   Genes: BC69_RS02390 or WP_000419031.1 or BC69_RS13495

12. fatty-acyl-ACP hydrolase, EC 3.1.2.21
   H2O + Octanoyl-ACP (n-C8:0ACP) → acyl carrier protein + H+ + octanoate (n-C8:0)  (cytosol)
   Genes: WP_000419031.1 or BC69_RS02390 or BC69_RS13495

13. Acetyl Coenzyme A Acp Transacylase, EC 2.3.1.38
   acyl carrier protein + Acetyl-CoA ⇌ Acetyl-ACP + CoA  (cytosol)
   Genes: BC69_RS06960 and (BC69_RS06105 or BC69_RS06980)

14. fatty-acyl-ACP hydrolase
   Decanoyl-ACP (n-C10:0ACP) + H2O ⇌ acyl carrier protein + caprate + H+  (cytosol)
   Genes: BC69_RS13495 or BC69_RS02390 or WP_000419031.1

15. Malonyl Coenzyme A-Acp Transacylase, EC 2.3.1.85
   acyl carrier protein + Malonyl-CoA ⇌ CoA + Malonyl-[acyl-carrier protein]  (cytosol)
   Genes: BC69_RS06110 or BC69_RS26595 or BC69_RS06965

16. (3S)-3-Hydroxyacyl-CoA:NAD+ oxidoreductase
   (S)-3-Hydroxyacyl-CoA + NAD+ ⇌ 3-Oxoacyl-CoA + H+ + NADH  (cytosol)
   Genes: BC69_RS22765 or BC69_RS14420

17. Palmitoyl Coenzyme A Hydrolase, EC 3.1.2.2
   clupanodonyl CoA + H2O → clupanodonic acid + CoA + H+  (cytosol)
   Genes: BC69_RS13495 or BC69_RS02390 or WP_000419031.1

18. Palmitoyl Coenzyme A Hydrolase, EC 3.1.2.2
   11Z,14Z,17Z-Eicosatrienoyl Coenzyme A + H2O → 11,14,17-Eicosatrienoic acid + CoA + H+  (cytosol)
   Genes: BC69_RS02390 or WP_000419031.1 or BC69_RS13495

19. Palmitoyl Coenzyme A Hydrolase, EC 3.1.2.2
   adrenyl coenzyme A + H2O → adrenic acid + CoA + H+  (cytosol)
   Genes: BC69_RS13495 or WP_000419031.1 or BC69_RS02390

20. Palmitoyl-CoA:retinol O-acyltransferase
   O2 + Palmitoyl-CoA (n-C16:0CoA) + All-trans-Retinol → Retinyl Palmitate + CoA + H2O  (cytosol)
   Genes: WP_000582946.1 or WP_000086716.1 or BC69_RS14205

21. (5-Glutamyl)-Peptide:Amino-Acid 5-Glutamyltransferase Arachidonic Acid Metabolism, EC 3.4.19.14
   H2O + leukotriene C4(2-) ⇌ L-glutamate + Leukotriene D4  (cytosol)
   Genes: WP_000568414.1

Subsystem: Fatty acid oxidation